De Novo Triacylglycerol Biosynthesis TG(i-22:0/a-21:0/21:0) (PW167047)

Organism: Bos taurus
Category: Metabolic
Propagated by homology from PW042957

Summary
A triglyceride (TG, triacylglycerol, TAG, or triacylglyceride) is an ester derived from glycerol and three fatty acids. Triglycerides are the main constituents of body fat in humans and other animals, as well as vegetable fat. They are also present in the blood to enable the bidirectional transference of adipose fat and blood glucose from the liver, and are a major component of human skin oils. (Wikipedia) De novo biosynthesis of triglycerides is also known as the phosphatidic acid pathway, and it is mainly associated with the liver and adipose tissue. All membrane-localized enzymes are coloured dark green in the image. First, dihydroxyacetone phosphate (or glycerone phosphate) from glycolysis is used by the cytosolic enzyme glycerol-3-phosphate dehydrogenase [NAD(+)] to synthesize sn-glycerol 3-phosphate. Second, the mitochondrial outer membrane enzyme glycerol-3-phosphate acyltransferase esterifies an acyl-group to the sn-1 position of sn-glycerol 3-phosphate to form 1-acyl-sn-glycerol 3-phosphate (lysophosphatidic acid or LPA). The next three steps are localized to the endoplasmic reticulum membrane. The enzyme 1-acyl-sn-glycerol-3-phosphate acyltransferase converts LPA into phosphatidic acid (1,2-diacyl-sn-glycerol 3-phosphate) by esterifying an acyl-group to the sn-2 position of the glycerol backbone. Next, magnesium-dependent phosphatidate phosphatase catalyzes the conversion of phosphatidic acid into diacylglycerol. Last, the enzyme diacylglycerol O-acyltransferase synthesizes triacylglycerol from diacylglycerol and a fatty acyl-CoA.

Reactions among these elements
1. Dihydroxyacetone phosphate + NADH => Glycerol 3-phosphate + NAD; catalyst: Glycerol-3-phosphate dehydrogenase [NAD(+)], cytoplasmic (GPD1)
2. Isodocosanoyl-CoA + Glycerol 3-phosphate => Coenzyme A + LysoPA(i-22:0/0:0); catalyst: Glycerol-3-phosphate acyltransferase (GNPAT)
3. LysoPA(i-22:0/0:0) + Anteisoheneicosanoyl-CoA => Coenzyme A + PA(i-22:0/a-21:0); catalyst: 1-Acyl-sn-glycerol-3-phosphate acyltransferase
4. PA(i-22:0/a-21:0) + Water => DG(i-22:0/a-21:0/0:0) + Phosphate; catalyst: Phosphatidate phosphatase
5. DG(i-22:0/a-21:0/0:0) + Heneicosanoyl-CoA => TG(i-22:0/a-21:0/21:0) + Coenzyme A; catalyst: Diacylglycerol O-acyltransferase

Proteins
Glycerol-3-phosphate dehydrogenase [NAD(+)], cytoplasmic (GPD1, Q5EA88)

Metabolites
Anteisoheneicosanoyl-CoA; Coenzyme A; DG(i-22:0/a-21:0/0:0); Dihydroxyacetone phosphate; Glycerol 3-phosphate; Heneicosanoyl-CoA; Hydrogen Ion; Isodocosanoyl-CoA; LysoPA(i-22:0/0:0); NAD; NADH; PA(i-22:0/a-21:0); Phosphate; TG(i-22:0/a-21:0/21:0); Water